NAD Phosphorylation and Dephosphorylation (SMP0359881)

Organism: Yersinia frederiksenii ATCC 33641
Category: Metabolite Pathway / Metabolic
Propagated by homology from SMP0002093

Description:
NAD kinase is required for converting NAD to NADP in various organisms such as groups of archaea, eubacteria and eukaryotes. For example, NAD kinase has shown its important role for the growth in Salmonella enterica and the importance in E.coli. NADP can be converted back to NAD via facilitation of alkaline phosphatase with water (hydroxylation).